# Metabolic pathways - Dechloromonas denitrificans (part 6 of 8)
KEGG pathway dden01100
Organism: Dechloromonas denitrificans (Prokaryotes > Bacteria > Betaproteobacteria > Dechloromonas)
Derived from the reference map by orthology, which does not show that the pathway is active here.

Further reactions:
- Cobyrinate <=> Cob(II)yrinate a,c diamide. Cobyrinate + 2 L-Glutamine + 2 ATP + 2 H2O <=> Cob(II)yrinate a,c diamide + 2 L-Glutamate + 2 ADP + 2 Orthophosphate (R05815, EC 6.3.5.11). Catalysed by cobyrinic acid a,c-diamide synthase: KI615_20940.
- Geranylgeranyl diphosphate <=> Prephytoene diphosphate. 2 Geranylgeranyl diphosphate <=> Diphosphate + Prephytoene diphosphate (R02065, EC 2.5.1.32). Catalysed by 15-cis-phytoene synthase: hpnD (KI615_09065).
- Prephytoene diphosphate <=> 15-cis-Phytoene. Prephytoene diphosphate <=> Diphosphate + 15-cis-Phytoene (R04218, EC 2.5.1.32). Catalysed by 15-cis-phytoene synthase: hpnD.
- trans-Anhydromevalonate 5-phosphate <=> Isopentenyl phosphate. trans-Anhydromevalonate 5-phosphate <=> Isopentenyl phosphate + CO2 (R12895, EC 4.1.1.126). Catalysed by flavin prenyltransferase: KI615_00385.
- 5-Oxopentanoate <=> Glutarate. 5-Oxopentanoate + NAD+ + H2O <=> Glutarate + NADH + H+ (R02401, EC 1.2.1.20). Catalysed by succinate-semialdehyde dehydrogenase / glutarate-semialdehyde dehydrogenase: KI615_02580, KI615_10790.
- Glutaryl-CoA <=> Crotonoyl-CoA. Glutaryl-CoA + Electron-transferring flavoprotein <=> Crotonoyl-CoA + Reduced electron-transferring flavoprotein + CO2 (R02488, EC 1.3.8.6). Catalysed by glutaryl-CoA dehydrogenase: KI615_18430.
- Isochorismate <=> 2-Succinyl-5-enolpyruvyl-6-hydroxy-3-cyclohexene-1-carboxylate. Isochorismate + 2-Oxoglutarate <=> 2-Succinyl-5-enolpyruvyl-6-hydroxy-3-cyclohexene-1-carboxylate + CO2 (R08165, EC 2.2.1.9). Catalysed by 2-succinyl-5-enolpyruvyl-6-hydroxy-3-cyclohexene-1-carboxylate synthase: menD (KI615_12285).
- 2-Succinylbenzoyl-CoA <=> 1,4-Dihydroxy-2-naphthoyl-CoA. 2-Succinylbenzoyl-CoA <=> 1,4-Dihydroxy-2-naphthoyl-CoA + H2O (R07263, EC 4.1.3.36). Catalysed by naphthoate synthase: menB (KI615_09650).
- Hydrogenobyrinate <=> Hydrogenobyrinate a,c diamide. Hydrogenobyrinate + 2 L-Glutamine + 2 ATP + 2 H2O <=> Hydrogenobyrinate a,c diamide + 2 Orthophosphate + 2 L-Glutamate + 2 ADP (R05224, EC 6.3.5.9). Catalysed by cobyrinic acid a,c-diamide synthase: KI615_20940.
- Hydrogenobyrinate a,c diamide <=> Cob(II)yrinate a,c diamide. Hydrogenobyrinate a,c diamide + Cobalt ion + ATP + H2O <=> Cob(II)yrinate a,c diamide + Orthophosphate + ADP + H+ (R05227, EC 6.6.1.2). Catalysed by cobaltochelatase CobN: cobN (KI615_15990).
- D-Ribulose 1,5-bisphosphate <=> 2-Phosphoglycolate + 3-Phospho-D-glycerate. D-Ribulose 1,5-bisphosphate + Oxygen <=> 3-Phospho-D-glycerate + 2-Phosphoglycolate (R03140, EC 4.1.1.39). Catalysed by ribulose-bisphosphate carboxylase large chain: KI615_19260.
- 2-Phosphoglycolate <=> Glycolate. 2-Phosphoglycolate + H2O <=> Glycolate + Orthophosphate (R01334, EC 3.1.3.18). Catalysed by phosphoglycolate phosphatase: KI615_03830, KI615_11845.
- Glycolate + Oxygen <=> Glyoxylate + Hydrogen peroxide (R00475, EC 1.1.3.15). Catalysed by glycolate dehydrogenase FAD-linked subunit: KI615_06090; glycolate dehydrogenase FAD-binding subunit: glcE (KI615_06095); glycolate dehydrogenase iron-sulfur subunit: glcF (KI615_06100).
- Uridine <=> alpha-D-Ribose 1-phosphate. Uridine + Orthophosphate <=> Uracil + alpha-D-Ribose 1-phosphate (R01876, EC 2.4.2.2). Catalysed by purine/pyrimidine-nucleoside phosphorylase: KI615_15400.
- D-Ribulose 1-phosphate <=> Glycerone phosphate. D-Ribulose 1-phosphate <=> Glycerone phosphate + Glycolaldehyde (R12696, EC 4.1.2.17). Catalysed by L-fuculose-phosphate aldolase: KI615_06000.
- 1,4-Dihydroxy-2-naphthoate + all-trans-Polyprenyl diphosphate <=> Demethylmenaquinol. all-trans-Polyprenyl diphosphate + 1,4-Dihydroxy-2-naphthoate <=> Demethylmenaquinol + Diphosphate + CO2 (R10757, EC 2.5.1.74). Catalysed by 1,4-dihydroxy-2-naphthoate polyprenyltransferase: KI615_19365.
- Demethylmenaquinol <=> Menaquinol. Demethylmenaquinol + S-Adenosyl-L-methionine <=> Menaquinol + S-Adenosyl-L-homocysteine (R09736, EC 2.1.1.163). Catalysed by demethylmenaquinone methyltransferase / 2-methoxy-6-polyprenyl-1,4-benzoquinol methylase: ubiE.
- trans-Cinnamate <=> cis-3-(3-Carboxyethenyl)-3,5-cyclohexadiene-1,2-diol. trans-Cinnamate + Oxygen + NADH + H+ <=> cis-3-(3-Carboxyethenyl)-3,5-cyclohexadiene-1,2-diol + NAD+ (R06783, EC 1.14.12.19). Catalysed by 3-phenylpropionate/trans-cinnamate dioxygenase ferredoxin component: KI615_00975, KI615_05640.
- trans-3-Hydroxycinnamate <=> trans-2,3-Dihydroxycinnamate. trans-3-Hydroxycinnamate + Oxygen + NADH + H+ <=> trans-2,3-Dihydroxycinnamate + H2O + NAD+ (R06787, EC 1.14.13.127). Catalysed by 3-(3-hydroxy-phenyl)propionate hydroxylase: KI615_01040.
- Coproporphyrin III <=> Fe-coproporphyrin III. Fe-coproporphyrin III + 2 H+ <=> Coproporphyrin III + Fe2+ (R11329, EC 4.99.1.9). Catalysed by protoporphyrin/coproporphyrin ferrochelatase: hemH.
- Pyruvate <=> L-Alanine. L-Alanine + 2-Oxoglutarate <=> Pyruvate + L-Glutamate (R00258, EC 2.6.1.2). Catalysed by alanine-synthesizing transaminase: KI615_12455.
- Anthraniloyl-CoA <=> 2-Methylquinolin-4-ol. Anthraniloyl-CoA + 2 Malonyl-CoA <=> 2-Methylquinolin-4-ol + 3 CO2 + 3 CoA (R12049, EC 2.3.1.-). Catalysed by acyl carrier protein: KI615_11160, acpP (KI615_11790), KI615_12375, KI615_21540, KI615_21550.
- Indoleglycerol phosphate <=> Indole. Indoleglycerol phosphate <=> Indole + D-Glyceraldehyde 3-phosphate (R02340, EC 4.2.1.20). Catalysed by tryptophan synthase alpha chain: trpA; tryptophan synthase beta chain: trpB; tryptophan synthase beta chain: KI615_03015.
- Nitrogen <=> Ammonia. 16 ATP + Nitrogen + 8 Reduced ferredoxin + 8 H+ + 16 H2O <=> 16 Orthophosphate + 16 ADP + 8 Oxidized ferredoxin + 2 Ammonia + Hydrogen (R05185, EC 1.18.6.1). Catalysed by nitrogenase molybdenum-iron protein alpha chain: nifD (KI615_08635); nitrogenase iron protein NifH: nifH (KI615_08640); nitrogenase molybdenum-iron protein beta chain: nifK (KI615_08630).
- Acetate <=> Acetyl-CoA. ATP + Acetate + CoA <=> AMP + Diphosphate + Acetyl-CoA (R00235, EC 6.2.1.1). Catalysed by acetyl-CoA synthetase: acs (KI615_02105), acsA (KI615_03285), acs (KI615_09685).
- L-Gulonate <=> L-Gulono-1,4-lactone. L-Gulono-1,4-lactone + H2O <=> L-Gulonate (R02933, EC 3.1.1.17). Catalysed by gluconolactonase: KI615_11245.
- 2-Aminomuconate semialdehyde <=> 2-Aminomuconate. 2-Aminomuconate semialdehyde + NAD+ + H2O <=> 2-Aminomuconate + H+ + NADH (R03889, EC 1.2.1.32). Catalysed by aminomuconate-semialdehyde/2-hydroxymuconate-6-semialdehyde dehydrogenase: KI615_16895.
- 5,10-Methylenetetrahydrofolate <=> 5-Methyltetrahydrofolate. 5-Methyltetrahydrofolate + NAD+ <=> 5,10-Methylenetetrahydrofolate + NADH + H+ (R07168, EC 1.5.1.54). Catalysed by methylenetetrahydrofolate reductase (NADH): metF (KI615_01115).
- Thiamin monophosphate <=> Thiamine. Thiamin monophosphate + H2O <=> Thiamine + Orthophosphate (R02135, EC 3.1.3.100). Catalysed by ribosome biogenesis GTPase / thiamine phosphate phosphatase: rsgA (KI615_14155).
- L-Threonine <=> 2-Oxobutanoate. L-Threonine <=> 2-Oxobutanoate + Ammonia (R00996, EC 4.3.1.19). Catalysed by threonine dehydratase: ilvA (KI615_21350).
- L-Cystathionine <=> L-Cysteine. L-Cystathionine + H2O <=> L-Cysteine + Ammonia + 2-Oxobutanoate (R01001, EC 4.4.1.1). Catalysed by cystathionine gamma-lyase: KI615_10720.
- 7,8-Dihydroneopterin 3'-triphosphate <=> 6-Pyruvoyltetrahydropterin. 7,8-Dihydroneopterin 3'-triphosphate <=> 6-Pyruvoyltetrahydropterin + Triphosphate (R04286, EC 4.2.3.12). Catalysed by 6-pyruvoyltetrahydropterin/6-carboxytetrahydropterin synthase: queD.
- N-Acetyl-D-mannosamine 6-phosphate <=> N-Acetylneuraminate 9-phosphate. N-Acetylneuraminate 9-phosphate + Orthophosphate <=> N-Acetyl-D-mannosamine 6-phosphate + Phosphoenolpyruvate + H2O (R04435, EC 2.5.1.56). Catalysed by N-acetylneuraminate synthase: KI615_14890.
- Ammonia <=> L-Glutamine. ATP + L-Glutamate + Ammonia <=> ADP + Orthophosphate + L-Glutamine (R00253, EC 6.3.1.2). Catalysed by glutamine synthetase: glnA (KI615_02510).
- (2R)-3-Sulfolactate <=> 3-Sulfopyruvate. (2R)-3-Sulfolactate + NAD+ <=> 3-Sulfopyruvate + NADH + H+ (R07136, EC 1.1.1.37). Catalysed by malate dehydrogenase: KI615_06960.
- L-Arginine <=> L-Ornithine + Urea. L-Arginine + H2O <=> L-Ornithine + Urea (R00551, EC 3.5.3.1). Catalysed by arginase: KI615_10220.
- Propanoyl-CoA <=> Propenoyl-CoA. Electron-transferring flavoprotein + Propanoyl-CoA <=> Reduced electron-transferring flavoprotein + Propenoyl-CoA (R04432, EC 1.3.8.1). Catalysed by butyryl-CoA dehydrogenase: KI615_00465.
- O-Phospho-L-homoserine <=> L-Threonine. O-Phospho-L-homoserine + H2O <=> L-Threonine + Orthophosphate (R01466, EC 4.2.3.1). Catalysed by threonine synthase: KI615_12425.
- L-Serine <=> Pyruvate. L-Serine <=> Pyruvate + Ammonia (R00220, EC 4.3.1.19). Catalysed by threonine dehydratase: ilvA.
- 8-Amino-7-(carboxyamino)nonanoate <=> Dethiobiotin. 8-Amino-7-(carboxyamino)nonanoate + ATP <=> Dethiobiotin + ADP + Orthophosphate (R12934, EC 6.3.3.3). Catalysed by dethiobiotin synthetase: bioD.
- 1D-myo-Inositol 3-phosphate <=> myo-Inositol. 1D-myo-Inositol 3-phosphate + H2O <=> myo-Inositol + Orthophosphate (R01187, EC 3.1.3.25). Catalysed by myo-inositol-1(or 4)-monophosphatase: KI615_14600.
- (S)-Malate <=> Pyruvate + CO2. (S)-Malate + NADP+ <=> Pyruvate + CO2 + NADPH + H+ (R00216, EC 1.1.1.40). Catalysed by malate dehydrogenase (oxaloacetate-decarboxylating)(NADP+): KI615_05730, KI615_20590.
- UDP-alpha-D-galactose <=> UDP-glucose. UDP-glucose <=> UDP-alpha-D-galactose (R00291, EC 5.1.3.2). Catalysed by UDP-glucose 4-epimerase: galE (KI615_09755), galE (KI615_10335).
- 1-Acyl-sn-glycerol 3-phosphate <=> Phosphatidate. Phosphatidate + CoA <=> 1-Acyl-sn-glycerol 3-phosphate + Acyl-CoA (R02241, EC 2.3.1.51). Catalysed by 1-acyl-sn-glycerol-3-phosphate acyltransferase: KI615_18680.
- (S)-1-Pyrroline-5-carboxylate <=> L-Proline. L-Proline + NAD+ <=> (S)-1-Pyrroline-5-carboxylate + NADH + H+ (R01248, EC 1.5.1.2). Catalysed by pyrroline-5-carboxylate reductase: KI615_20285.
- Succinate semialdehyde <=> Succinate. Succinate semialdehyde + NAD+ + H2O <=> Succinate + NADH + H+ (R00713, EC 1.2.1.16). Catalysed by succinate-semialdehyde dehydrogenase / glutarate-semialdehyde dehydrogenase: KI615_02580, KI615_10790.
- Succinate semialdehyde <=> Succinate. Succinate semialdehyde + NADP+ + H2O <=> Succinate + NADPH + H+ (R00714, EC 1.2.1.16, 1.2.1.79). Catalysed by succinate-semialdehyde dehydrogenase / glutarate-semialdehyde dehydrogenase: KI615_02580, KI615_10790.
- Prephenate <=> L-Arogenate. Oxaloacetate + L-Arogenate <=> L-Aspartate + Prephenate (R01731, EC 2.6.1.57). Catalysed by aromatic-amino-acid transaminase: KI615_11870.
- alpha-D-Glucose 6-phosphate <=> D-Glucose 1-phosphate. D-Glucose 1-phosphate <=> alpha-D-Glucose 6-phosphate (R00959, EC 5.4.2.2). Catalysed by phosphoglucomutase: pgm; phosphomannomutase / phosphoglucomutase: KI615_06160.
- Toluene <=> Benzyl alcohol. Benzyl alcohol + 2 Oxidized ferredoxin + H2O <=> Toluene + Oxygen + 2 Reduced ferredoxin + 2 H+ (R02550, EC 1.14.13.-). Catalysed by toluene monooxygenase system protein A: KI615_17015; toluene monooxygenase system protein B: KI615_17010; toluene monooxygenase system ferredoxin subunit: KI615_17005; toluene monooxygenase system protein D: KI615_17000; toluene monooxygenase system protein E: KI615_16995; toluene monooxygenase electron transfer component: KI615_16990.
- Siroheme <=> 12,18-Didecarboxysiroheme. Siroheme <=> 12,18-Didecarboxysiroheme + 2 CO2 (R12000, EC 4.1.1.111). Catalysed by siroheme decarboxylase: KI615_06415, KI615_06420, KI615_06425.
- L-Arogenate <=> L-Phenylalanine. L-Arogenate <=> L-Phenylalanine + H2O + CO2 (R00691, EC 4.2.1.51). Catalysed by chorismate mutase / prephenate dehydratase: pheA.
- N-Acetyl-D-mannosamine <=> N-Acetylneuraminate. N-Acetylneuraminate + Orthophosphate <=> N-Acetyl-D-mannosamine + Phosphoenolpyruvate + H2O (R01804, EC 2.5.1.56). Catalysed by N-acetylneuraminate synthase: KI615_14890.
- UDP-glucuronate <=> UDP-D-xylose. UDP-glucuronate <=> UDP-D-xylose + CO2 (R01384, EC 4.1.1.35). Catalysed by UDP-glucuronate decarboxylase: KI615_12695.
- GDP-4-dehydro-6-deoxy-D-mannose <=> GDP-L-fucose. GDP-L-fucose + NADP+ <=> GDP-4-dehydro-6-deoxy-D-mannose + NADPH + H+ (R05692, EC 1.1.1.271). Catalysed by GDP-L-fucose synthase: KI615_14915.
- UDP-N-acetyl-alpha-D-glucosamine <=> UDP-N-acetyl-D-mannosamine (R00420, EC 5.1.3.14). Catalysed by UDP-N-acetylglucosamine 2-epimerase (non-hydrolysing): wecB (KI615_10080), wecB (KI615_12535).
- Hexadecanoic acid <=> Palmitoyl-CoA. ATP + Hexadecanoic acid + CoA <=> AMP + Palmitoyl-CoA + Diphosphate (R01280, EC 6.2.1.3). Catalysed by long-chain-fatty-acid---CoA ligase: KI615_01510, KI615_09300.
- Ubiquinone + NADH + H+ => Ubiquinol + NAD+. Ubiquinone + NADH + H+ + 4 H+ <=> Ubiquinol + NAD+ + 4 H+ (R11945, EC 7.1.1.2). Catalysed by NADH-quinone oxidoreductase subunit A: ndhC (KI615_17180); NADH-quinone oxidoreductase subunit B: KI615_17175; NADH-quinone oxidoreductase subunit C: KI615_17170; NADH-quinone oxidoreductase subunit D: KI615_17165; NADH-quinone oxidoreductase subunit E: nuoE (KI615_17160); NADH-quinone oxidoreductase subunit F: nuoF (KI615_17155); NADH-quinone oxidoreductase subunit G: nuoG (KI615_17150); NADH-quinone oxidoreductase subunit H: nuoH (KI615_17145); NADH-quinone oxidoreductase subunit I: nuoI (KI615_17140); NADH-quinone oxidoreductase subunit J: KI615_17135; NADH-quinone oxidoreductase subunit K: nuoK (KI615_17130); NADH-quinone oxidoreductase subunit L: nuoL (KI615_17125); NADH-quinone oxidoreductase subunit M: KI615_17120, KI615_18340, KI615_18345, KI615_18360; NADH-quinone oxidoreductase subunit N: nuoN (KI615_17115).
- D-Ribose 5-phosphate <=> 5-Phospho-alpha-D-ribose 1-diphosphate. ATP + D-Ribose 5-phosphate <=> AMP + 5-Phospho-alpha-D-ribose 1-diphosphate (R01049, EC 2.7.6.1). Catalysed by ribose-phosphate pyrophosphokinase: KI615_02915.
- Thiosulfate <=> Sulfate. Thiosulfate + 5 H2O + 8 Ferricytochrome c <=> 2 Sulfate + 8 Ferrocytochrome c + 10 H+ (R10151). Catalysed by L-cysteine S-thiosulfotransferase: soxA (KI615_12855); L-cysteine S-thiosulfotransferase: soxX (KI615_12850); S-sulfosulfanyl-L-cysteine sulfohydrolase: soxB (KI615_12845); sulfane dehydrogenase subunit SoxC: soxC (KI615_12875); sulfur-oxidizing protein SoxY: soxY (KI615_12865), soxY (KI615_15715); sulfur-oxidizing protein SoxZ: soxZ (KI615_12860), soxZ (KI615_15720); S-disulfanyl-L-cysteine oxidoreductase SoxD: KI615_12870.
- Hydrogen sulfide <=> Sulfur. Hydrogen sulfide + 2 Ferricytochrome c <=> Sulfur + 2 Ferrocytochrome c + 2 H+ (R09499, EC 1.8.2.3). Catalysed by sulfide dehydrogenase [flavocytochrome c] flavoprotein chain: KI615_11005, KI615_12890; cytochrome subunit of sulfide dehydrogenase: KI615_11010, KI615_12885.
- 2-Oxoadipate <=> Glutaryl-CoA. 2-Oxoadipate + CoA + NAD+ <=> Glutaryl-CoA + CO2 + NADH + H+ (R01933, EC 1.2.1.-). Catalysed by dihydrolipoyl dehydrogenase: lpdA; 2-oxoglutarate dehydrogenase E2 component (dihydrolipoamide succinyltransferase): odhB.
- Malonyl-[acyl-carrier protein] + Hexadecanoyl-[acp] <=> 3-Oxostearoyl-[acp]. Hexadecanoyl-[acp] + Malonyl-[acyl-carrier protein] <=> 3-Oxostearoyl-[acp] + Acyl-carrier protein + CO2 (R07762, EC 2.3.1.179, 2.3.1.41). Catalysed by 3-oxoacyl-[acyl-carrier-protein] synthase I: KI615_21605; 3-oxoacyl-[acyl-carrier-protein] synthase II: fabF, KI615_21545.
- 3-Oxostearoyl-[acp] <=> (3R)-3-Hydroxyoctadecanoyl-[acyl-carrier protein]. 3-Oxostearoyl-[acp] + NADPH + H+ <=> (3R)-3-Hydroxyoctadecanoyl-[acyl-carrier protein] + NADP+ (R07763, EC 1.1.1.100). Catalysed by 3-oxoacyl-[acyl-carrier protein] reductase: fabG, KI615_15095.
- (3R)-3-Hydroxyoctadecanoyl-[acyl-carrier protein] <=> (2E)-Octadecenoyl-[acp]. (3R)-3-Hydroxyoctadecanoyl-[acyl-carrier protein] <=> (2E)-Octadecenoyl-[acp] + H2O (R07764, EC 2.3.1.-, 4.2.1.-). Catalysed by 3-hydroxyacyl-[acyl-carrier-protein] dehydratase: fabZ.
- (2E)-Octadecenoyl-[acp] <=> Octadecanoyl-[acyl-carrier protein]. (2E)-Octadecenoyl-[acp] + NADH + H+ <=> Octadecanoyl-[acyl-carrier protein] + NAD+ (R07765, EC 1.3.1.9). Catalysed by enoyl-[acyl-carrier protein] reductase I: fabI.
- Retinol <=> Retinal. Retinol + NAD+ <=> Retinal + NADH + H+ (R02124, EC 1.1.1.1). Catalysed by S-(hydroxymethyl)glutathione dehydrogenase / alcohol dehydrogenase: KI615_10010; alcohol dehydrogenase, propanol-preferring: KI615_08765, adhP (KI615_18815).
- CoA <=> Acyl-carrier protein. CoA + Apo-[acyl-carrier protein] <=> Adenosine 3',5'-bisphosphate + Acyl-carrier protein (R01625, EC 2.7.8.7). Catalysed by holo-[acyl-carrier protein] synthase: acpS (KI615_11715).
- Acetyl-CoA <=> Malonyl-CoA. Malonyl-CoA + Pyruvate <=> Acetyl-CoA + Oxaloacetate (R00353, EC 2.1.3.1). Catalysed by methylmalonyl-CoA carboxyltransferase 5S subunit: KI615_02180, KI615_08800; methylmalonyl-CoA carboxyltransferase 12S subunit: KI615_02185, KI615_08795; methylmalonyl-CoA carboxyltransferase 1.3S subunit: KI615_08785.
- Acetoacetyl-CoA <=> Acetoacetate. Succinyl-CoA + Acetoacetate <=> Succinate + Acetoacetyl-CoA (R00410, EC 2.8.3.5). Catalysed by 3-oxoacid CoA-transferase: KI615_08175.
- Acetoacetyl-CoA <=> Acetoacetate. ATP + Acetoacetate + CoA <=> AMP + Diphosphate + Acetoacetyl-CoA (R01357, EC 6.2.1.16). Catalysed by acetoacetyl-CoA synthetase: KI615_01070.
- Acetoacetyl-CoA <=> (S)-3-Hydroxybutanoyl-CoA. (S)-3-Hydroxybutanoyl-CoA + NADP+ <=> Acetoacetyl-CoA + NADPH + H+ (R01976, EC 1.1.1.157). Catalysed by 3-hydroxybutyryl-CoA dehydrogenase: paaC, KI615_08085.
- (S)-3-Hydroxybutanoyl-CoA <=> (R)-3-Hydroxybutanoyl-CoA (R03276, EC 5.1.2.3). Catalysed by 3-hydroxyacyl-CoA dehydrogenase / enoyl-CoA hydratase / 3-hydroxybutyryl-CoA epimerase: KI615_09270; 3-hydroxyacyl-CoA dehydrogenase / enoyl-CoA hydratase / 3-hydroxybutyryl-CoA epimerase / enoyl-CoA isomerase: fadB.
- (R)-3-Hydroxybutanoyl-CoA <=> Poly-beta-hydroxybutyrate. n (R)-3-Hydroxybutanoyl-CoA <=> Poly-beta-hydroxybutyrate + n CoA (R04254, EC 2.3.1.304). Catalysed by poly[(R)-3-hydroxyalkanoate] polymerase subunit PhaC: phaC (KI615_00500), phaC (KI615_09625), KI615_16410.
- Propanoyl-CoA <=> Propanoyl phosphate. Propanoyl-CoA + Orthophosphate <=> Propanoyl phosphate + CoA (R00921, EC 2.3.1.8). Catalysed by phosphate acetyltransferase: KI615_02165, KI615_16495.
- Propanoyl-CoA <=> (S)-Methylmalonyl-CoA. (S)-Methylmalonyl-CoA <=> Propanoyl-CoA + CO2 (R00923, EC 4.1.1.-). Catalysed by methylmalonyl-CoA decarboxylase: scpB (KI615_12770).
- Propanoyl-CoA <=> 2-Methylacetoacetyl-CoA. Propanoyl-CoA + Acetyl-CoA <=> CoA + 2-Methylacetoacetyl-CoA (R00927, EC 2.3.1.16). Catalysed by acetyl-CoA acyltransferase: KI615_09285, KI615_13855.
- Propanoyl-CoA <=> (S)-Methylmalonyl-CoA. (S)-Methylmalonyl-CoA + Pyruvate <=> Propanoyl-CoA + Oxaloacetate (R00930, EC 2.1.3.1). Catalysed by methylmalonyl-CoA carboxyltransferase 5S subunit: KI615_02180, KI615_08800.
- 2,5-Dichloro-4-oxohex-2-enedioate <=> 2,5-Dichloro-carboxymethylenebut-2-en-4-olide. 2,5-Dichloro-carboxymethylenebut-2-en-4-olide + H2O <=> 2,5-Dichloro-4-oxohex-2-enedioate (R06835, EC 3.1.1.45). Catalysed by carboxymethylenebutenolidase: KI615_01090.
- Fumarate <=> L-Aspartate. L-Aspartate <=> Fumarate + Ammonia (R00490, EC 4.3.1.1). Catalysed by aspartate ammonia-lyase: KI615_03930.
- L-Glutamate <=> L-Glutamine. L-Glutamine + H2O <=> L-Glutamate + Ammonia (R00256, EC 3.5.1.38, 6.3.5.5). Catalysed by carbamoyl-phosphate synthase large subunit: carB; carbamoyl-phosphate synthase small subunit: carA; glutamin-(asparagin-)ase: KI615_03910.
- L-Glutamate <=> D-Glutamate (R00260, EC 5.1.1.3). Catalysed by glutamate racemase: murI (KI615_15850).
- 2-Oxoglutarate <=> L-Glutamate. 2 L-Glutamate + NADP+ <=> L-Glutamine + 2-Oxoglutarate + NADPH + H+ (R00114, EC 1.4.1.13). Catalysed by glutamate synthase (NADPH) large chain: gltB; glutamate synthase (NADPH) small chain: KI615_01290.
- L-Glutamate <=> (S)-1-Pyrroline-5-carboxylate. (S)-1-Pyrroline-5-carboxylate + NAD+ + 2 H2O <=> L-Glutamate + NADH + H+ (R00707, EC 1.2.1.88). Catalysed by RHH-type transcriptional regulator, proline utilization regulon repressor / proline dehydrogenase / delta 1-pyrroline-5-carboxylate dehydrogenase: putA.
- L-erythro-4-Hydroxyglutamate <=> L-1-Pyrroline-3-hydroxy-5-carboxylate. L-1-Pyrroline-3-hydroxy-5-carboxylate + NAD+ + 2 H2O <=> L-erythro-4-Hydroxyglutamate + NADH + H+ (R04444, EC 1.2.1.88). Catalysed by RHH-type transcriptional regulator, proline utilization regulon repressor / proline dehydrogenase / delta 1-pyrroline-5-carboxylate dehydrogenase: putA.
- L-erythro-4-Hydroxyglutamate <=> L-1-Pyrroline-3-hydroxy-5-carboxylate. L-1-Pyrroline-3-hydroxy-5-carboxylate + NADP+ + 2 H2O <=> L-erythro-4-Hydroxyglutamate + NADPH + H+ (R04445, EC 1.2.1.88). Catalysed by RHH-type transcriptional regulator, proline utilization regulon repressor / proline dehydrogenase / delta 1-pyrroline-5-carboxylate dehydrogenase: putA.
- L-erythro-4-Hydroxyglutamate <=> L-4-Hydroxyglutamate semialdehyde. L-erythro-4-Hydroxyglutamate + NADH + H+ <=> L-4-Hydroxyglutamate semialdehyde + NAD+ + H2O (R05051, EC 1.2.1.88). Catalysed by RHH-type transcriptional regulator, proline utilization regulon repressor / proline dehydrogenase / delta 1-pyrroline-5-carboxylate dehydrogenase: putA.
- (4R)-4-Hydroxy-2-oxoglutarate <=> L-erythro-4-Hydroxyglutamate. D-Aspartate + (4R)-4-Hydroxy-2-oxoglutarate <=> Oxaloacetate + L-erythro-4-Hydroxyglutamate (R05053, EC 2.6.1.21). Catalysed by D-alanine transaminase: KI615_01695.
- Glyoxylate <=> Glycolate. Glycolate + Acceptor <=> Glyoxylate + Reduced acceptor (R00476, EC 1.1.99.14). Catalysed by glycolate dehydrogenase FAD-linked subunit: KI615_06090; glycolate dehydrogenase FAD-binding subunit: glcE; glycolate dehydrogenase iron-sulfur subunit: glcF.
- Hydroxypyruvate <=> 2-Hydroxy-3-oxopropanoate (R01394, EC 5.3.1.22). Catalysed by hydroxypyruvate isomerase: hyi (KI615_06080).
- Ammonia <=> Hydroxylamine. Ammonia + NAD+ + H2O <=> Hydroxylamine + NADH + H+ (R00143, EC 1.7.99.1). Catalysed by nitrite reductase (NO-forming) / hydroxylamine reductase: KI615_06390, KI615_16325.
- Acetate <=> Acetyl adenylate. ATP + Acetate <=> Diphosphate + Acetyl adenylate (R00316, EC 6.2.1.1). Catalysed by acetyl-CoA synthetase: acs, acsA.
- Acetyl adenylate <=> Acetyl-CoA. Acetyl adenylate + CoA <=> AMP + Acetyl-CoA (R00236, EC 6.2.1.1). Catalysed by acetyl-CoA synthetase: acs, acsA.
- Acetaldehyde <=> Acetate. Acetaldehyde + NADP+ + H2O <=> Acetate + NADPH + H+ (R00711, EC 1.2.1.-). Catalysed by aldehyde dehydrogenase: KI615_16260.
- Acetaldehyde <=> Phosphonoacetaldehyde. Phosphonoacetaldehyde + H2O <=> Acetaldehyde + Orthophosphate (R00747, EC 3.11.1.1). Catalysed by phosphonoacetaldehyde hydrolase: KI615_17825.
- (S)-Lactate <=> Lactoyl-CoA. Lactoyl-CoA + Propanoate <=> (S)-Lactate + Propanoyl-CoA (R01449, EC 2.8.3.1). Catalysed by propionate CoA-transferase: KI615_19550.
- Pyruvate <=> (R)-Lactate. (R)-Lactate + 2 Ferricytochrome c <=> Pyruvate + 2 Ferrocytochrome c + 2 H+ (R00197, EC 1.1.2.4). Catalysed by D-lactate dehydrogenase (cytochrome): KI615_01605.
- Pyruvate <=> Acetyl-CoA. Acetyl-CoA + Formate <=> CoA + Pyruvate (R00212, EC 2.3.1.54). Catalysed by formate C-acetyltransferase: pflB (KI615_02155).
- Pyruvate <=> (R)-Lactate. (R)-Lactate + Acceptor <=> Pyruvate + Reduced acceptor (R00297, EC 1.1.99.6). Catalysed by D-lactate dehydrogenase: KI615_14360.
- Pyruvate <=> L-Cysteine. L-Cysteine + H2O <=> Hydrogen sulfide + Pyruvate + Ammonia (R00782, EC 4.4.1.1, 4.4.1.13). Catalysed by cystathionine gamma-lyase: KI615_10720; cysteine-S-conjugate beta-lyase: KI615_21380.
- L-Cystine <=> Thiocysteine. L-Cystine + H2O <=> Pyruvate + Ammonia + Thiocysteine (R02408, EC 4.4.1.1, 4.4.1.13). Catalysed by cystathionine gamma-lyase: KI615_10720; cysteine-S-conjugate beta-lyase: KI615_21380.
- Pyruvate <=> D-Alanine. D-Alanine + 2-Oxoglutarate <=> Pyruvate + D-Glutamate (R01148, EC 2.6.1.21). Catalysed by D-alanine transaminase: KI615_01695.
- D-Alanine <=> D-Alanyl-D-alanine. ATP + 2 D-Alanine <=> ADP + Orthophosphate + D-Alanyl-D-alanine (R01150, EC 6.3.2.4). Catalysed by D-alanine-D-alanine ligase: KI615_03760.
- Pyruvate <=> D-Alanine. D-Amino acid + Pyruvate <=> 2-Oxo acid + D-Alanine (R01344, EC 2.6.1.21). Catalysed by D-alanine transaminase: KI615_01695.
- Pyruvate <=> Mercaptopyruvate. Mercaptopyruvate + Thioredoxin <=> Hydrogen sulfide + Pyruvate + Thioredoxin disulfide (R03105, EC 2.8.1.2). Catalysed by thiosulfate/3-mercaptopyruvate sulfurtransferase: KI615_13370, KI615_15535.
- L-Cysteine + [Enzyme]-cysteine <=> [Enzyme]-S-sulfanylcysteine. [Enzyme]-cysteine + L-Cysteine <=> [Enzyme]-S-sulfanylcysteine + L-Alanine (R07460, EC 2.8.1.7). Catalysed by cysteine desulfurase: nifS (KI615_08150), KI615_11135, KI615_11140.
- Methylglyoxal <=> Hydroxyacetone. Methylglyoxal + NADPH + H+ <=> Hydroxyacetone + NADP+ (R02528, EC 1.1.1.-). Catalysed by NADP-dependent alcohol dehydrogenase: KI615_14230.
- Phosphoenolpyruvate <=> Pyruvate. Nucleoside triphosphate + Pyruvate <=> NDP + Phosphoenolpyruvate (R02320, EC 2.7.1.40). Catalysed by pyruvate kinase: pyk.
- Oxaloacetate <=> L-Aspartate. L-Aspartate + H2O + Oxygen <=> Oxaloacetate + Ammonia + Hydrogen peroxide (R00357, EC 1.4.3.16). Catalysed by L-aspartate oxidase: nadB.
- Glyoxylate <=> Glycolate. Glycolate + NAD+ <=> Glyoxylate + NADH + H+ (R00717, EC 1.1.1.29). Catalysed by glycerate dehydrogenase: KI615_05760.
- 2-Oxoglutarate <=> Succinyl-CoA. 2-Oxoglutarate + CoA + NAD+ <=> Succinyl-CoA + CO2 + NADH + H+ (R08549, EC 1.2.1.105). Catalysed by 2-oxoglutarate dehydrogenase E1 component: KI615_07000; dihydrolipoyl dehydrogenase: lpdA; 2-oxoglutarate dehydrogenase E2 component (dihydrolipoamide succinyltransferase): odhB.
- D-Glutamate <=> D-Glutamine. D-Glutamine + H2O <=> D-Glutamate + Ammonia (R01579, EC 3.5.1.38). Catalysed by glutamin-(asparagin-)ase: KI615_03910.
- 5'-Methylthioadenosine <=> 5'-S-Methyl-5'-thioinosine. 5'-Methylthioadenosine + H2O <=> 5'-S-Methyl-5'-thioinosine + Ammonia (R09660, EC 3.5.4.31). Catalysed by 5-methylthioadenosine/S-adenosylhomocysteine deaminase: KI615_14975.
- 5'-S-Methyl-5'-thioinosine <=> S-Methyl-5-thio-D-ribose 1-phosphate. 5'-S-Methyl-5'-thioinosine + Orthophosphate <=> Hypoxanthine + S-Methyl-5-thio-D-ribose 1-phosphate (R09668, EC 2.4.2.44). Catalysed by 5'-methylthioinosine phosphorylase: KI615_14475.
- Succinate semialdehyde <=> 2,4-Dihydroxyhept-2-enedioate. Succinate semialdehyde + Pyruvate <=> 2,4-Dihydroxyhept-2-enedioate (R01647, EC 4.1.2.52). Catalysed by 4-hydroxy-2-oxoheptanedioate aldolase: KI615_17045.
- 2-Hydroxy-2,4-pentadienoate <=> 2-Hydroxy-6-oxoocta-2,4,7-trienoate. 2-Hydroxy-6-oxoocta-2,4,7-trienoate + H2O <=> 2-Hydroxy-2,4-pentadienoate + Acrylic acid (R05362, EC 3.7.1.9). Catalysed by 2-hydroxymuconate-semialdehyde hydrolase: KI615_16890.
- 2-Hydroxy-6-oxoocta-2,4,7-trienoate <=> 3-Vinylcatechol. 3-Vinylcatechol + Oxygen <=> 2-Hydroxy-6-oxoocta-2,4,7-trienoate (R05404, EC 1.13.11.2). Catalysed by catechol 2,3-dioxygenase: KI615_11370, KI615_16905, KI615_17050.
- 2-Methylpropanoyl-CoA <=> 2-Methylprop-2-enoyl-CoA. 2-Methylpropanoyl-CoA + Acceptor <=> 2-Methylprop-2-enoyl-CoA + Reduced acceptor (R02661, EC 1.3.8.1, 1.3.8.7). Catalysed by butyryl-CoA dehydrogenase: KI615_00465; acyl-CoA dehydrogenase: KI615_13860.
- 2-Methylprop-2-enoyl-CoA <=> (S)-3-Hydroxyisobutyryl-CoA. 2-Methylprop-2-enoyl-CoA + H2O <=> (S)-3-Hydroxyisobutyryl-CoA (R04224, EC 4.2.1.17). Catalysed by enoyl-CoA hydratase: KI615_00830; 3-hydroxyacyl-CoA dehydrogenase / enoyl-CoA hydratase / 3-hydroxybutyryl-CoA epimerase: KI615_09270; 3-hydroxyacyl-CoA dehydrogenase / enoyl-CoA hydratase / 3-hydroxybutyryl-CoA epimerase / enoyl-CoA isomerase: fadB.
- D-Phenylalanine <=> Phenylpyruvate. D-Phenylalanine + H2O + Quinone <=> Phenylpyruvate + Ammonia + Hydroquinone (R01374, EC 1.4.5.1). Catalysed by D-amino-acid dehydrogenase: KI615_19865.
- D-Phenylalanine <=> Phenylpyruvate. D-Phenylalanine + 2-Oxoglutarate <=> Phenylpyruvate + D-Glutamate (R01582, EC 2.6.1.21). Catalysed by D-alanine transaminase: KI615_01695.
- Phenylacetic acid <=> Phenylacetaldehyde. Phenylacetaldehyde + NAD+ + H2O <=> Phenylacetic acid + NADH + H+ (R02536, EC 1.2.1.39). Catalysed by phenylacetaldehyde dehydrogenase: KI615_16505.
- 3-Fumarylpyruvate <=> Fumarate + Pyruvate. 3-Fumarylpyruvate + H2O <=> Fumarate + Pyruvate (R01085, EC 3.7.1.20). Catalysed by fumarylpyruvate hydrolase: KI615_04560.
- (S)-4-Hydroxymandelate <=> 4-Hydroxyphenylglyoxylate. (S)-4-Hydroxymandelate + Oxygen <=> 4-Hydroxyphenylglyoxylate + Hydrogen peroxide (R06633, EC 1.1.3.46). Catalysed by 4-hydroxymandelate oxidase: KI615_16175.
- 4-Hydroxyphenylacetaldehyde <=> 4-Hydroxyphenylacetate. 4-Hydroxyphenylacetaldehyde + NAD+ + H2O <=> 4-Hydroxyphenylacetate + NADH + H+ (R02695, EC 1.2.1.39). Catalysed by phenylacetaldehyde dehydrogenase: KI615_16505.
- Itaconate <=> Itaconyl-CoA. ATP + Itaconate + CoA <=> ADP + Orthophosphate + Itaconyl-CoA (R02404, EC 6.2.1.5). Catalysed by succinyl-CoA synthetase alpha subunit: sucD; succinyl-CoA synthetase beta subunit: sucC.
- D-Fructose 6-phosphate <=> D-Fructose 1,6-bisphosphate. Diphosphate + D-Fructose 6-phosphate <=> Orthophosphate + D-Fructose 1,6-bisphosphate (R00764, EC 2.7.1.90). Catalysed by ATP-dependent phosphofructokinase / diphosphate-dependent phosphofructokinase: KI615_06535.
